AGORA2 Campylobacter coli LMG 23336: Bile acid metabolism
Organism: Campylobacter coli LMG 23336
3 reactions and 1 gene.

1. 7alpha,12alpha-dihydroxy-3-oxochol-4-enoate hydro-lyase
   7alpha,12alpha-Dihydroxy-3-oxochol-4-enoate <-> H2O + 12alpha-Hydroxy-3-oxochola-4,6-dienoate  (cytosol)
   Genes: WP_002783559.1

2. Glycodeoxycholate hydrolysis by bile salt hydrolase (EC 3.5.1.24), periplasmatic
   Glycodeoxycholic Acid + H2O -> deoxycholic acid + Glycine + H+  (periplasm)

3. Taurodeoxycholate hydrolysis by bile salt hydrolase (EC 3.5.1.24), periplasmatic
   H2O + Taurodeoxycholic acid -> deoxycholic acid + Taurine  (periplasm)